One subsystem of EMBL GEMs Proteus mirabilis HI4320, a genome-scale metabolic model of Proteus mirabilis HI4320: 3 reactions and 5 genes.
The model file names no subsystems; reactions are grouped by the subsystem or pathway that their identifiers have in BiGG, VMH, KEGG or MetaCyc, so a group may be only a fragment of its pathway.

- H+ [periplasm] + 3 Hydroxyphenylacetic acid [periplasm] => H+ [cytosol] + 3 Hydroxyphenylacetic acid [cytosol]. HPA permease, encoded by fadR.
- H+ + Nicotinamide adenine dinucleotide - reduced + O2 + 3 Hydroxyphenylacetic acid => H2O + Nicotinamide adenine dinucleotide + 3-4-Dihydroxyphenylacetate in the cytosol. HPA monooxygenase (EC 1.14.14.9), no gene assigned.
- Phenylacetic acid [extracellular space] <=> Phenylacetic acid [periplasm]. Phenylacetic acid transport via outer membrane porin, encoded by PMI_RS04940 or PMI_RS03760 or WP_004248996.1 or PMI_RS06280.

Subsystem: Aromatic Acid Breakdown